Pathway: Biosynthesis of various plant secondary metabolites - Enterococcus faecalis 62
KEGG pathway efl00999
Organism: Enterococcus faecalis 62 (Prokaryotes > Bacteria > Bacilli > Enterococcus)
Genes are placed on KEGG's reference pathway by orthology. The organism may not use every step.
Class: Metabolism > Biosynthesis of other secondary metabolites

Reactions
  L-Methionine => S-Adenosyl-L-methionine. Orthophosphate + Diphosphate + S-Adenosyl-L-methionine <=> ATP + L-Methionine + H2O (R00177, EC 2.5.1.6). Catalysed by S-adenosylmethionine synthetase: metK (EF62_1166).
  cis-beta-D-Glucosyl-2-hydroxycinnamate => cis-2-Hydroxycinnamate. cis-beta-D-Glucosyl-2-hydroxycinnamate + H2O <=> cis-2-Hydroxycinnamate + D-Glucose (R04998, EC 3.2.1.21). Catalysed by beta-glucosidase: EF62_1682.
